AGORA2 Escherichia coli O26 H11 str CVM10021: Arginine and proline metabolism
Organism: Escherichia coli O26 H11 str CVM10021
36 reactions and 36 genes.

reaction | equation | compartment | EC | gene rule | PMID
5-deoxyadenosine nuclosidase | 5-Deoxyadenosine + H2O => 5-deoxyribose + Adenine | cytosol | - | - | -
Trans-aconitate methyltransferase | trans-Aconitate + S-Adenosyl-L-methionine => E-3-carboxy-2-pentenedioate 6-methyl ester + S-Adenosyl-L-homocysteine | cytosol | 2.1.1.144 | BC55_RS0128790 | -
acetylornithine transaminase | N(2)-acetyl-L-ornithine + 2-Oxoglutarate <=> 2-acetamido-5-oxopentanoate + L-glutamate | cytosol | 2.6.1.11 | 1165950.3.4549_7.peg | -
glutamate 5-kinase | ATP + L-glutamate => ADP + L-Glutamate 5-phosphate | cytosol | 2.7.2.11 | 1165950.3.3445.peg | -
Glutamate-5-semialdehyde dehydrogenase, reversible | L-Glutamate 5-phosphate + H+ + NADPH <=> L-Glutamate 5-semialdehyde + NADP+ + phosphate | cytosol | 1.2.1.41 | 1165950.3.3444.peg | -
ornithine transacetylase | N(2)-acetyl-L-ornithine + L-glutamate <=> N-acetyl-L-glutamate(2-) + Ornithine | cytosol | 2.3.1.35 | 1165950.3.4550.peg | -
acetylglutamate kinase | N-acetyl-L-glutamate(2-) + ATP => N-acetyl-L-gamma-glutamyl phosphate(3-) + ADP | cytosol | 2.7.2.8 | BC55_RS04660 | -
Adenosylmethionine Decarboxylase | S-Adenosyl-L-methionine + H+ => S-Adenosylmethioninamine + CO2 | cytosol | 4.1.1.50 | BC55_RS23390 | -
allophanate hydrolase | Allophanate + H2O + 3 H+ => 2 CO2 + 2 Ammonium | cytosol | 3.5.1.54 | unknown gene and BC55_RS25865 | -
amidase | 4-Guanidinobutanamide + H2O => 4-Guanidinobutanoate + Ammonium | cytosol | 3.5.1.4 | BC55_RS05005 | -
amidase | H2O + 2-Phenylacetamide => Ammonium + phenylacetate | cytosol | 3.5.1.4 | BC55_RS05005 | -
amidase | Acetamide + H2O => Acetate + Ammonium | cytosol | 3.5.1.4 | BC55_RS05005 | -
amidase | Acrylamide + H2O => acrylate + Ammonium | cytosol | 3.5.1.4 | BC55_RS05005 | -
arginine decarboxylase | L-arginine + H+ => agmatinium(2+) + CO2 | cytosol | 4.1.1.19 | BC55_RS26965 or BC55_RS07350 | -
agmatinase | agmatinium(2+) + H2O => Putrescine + Urea | cytosol | 3.5.3.11 | BC55_RS07360 | -
Putrescine Transaminase | 2-Oxoglutarate + Putrescine => 4-Aminobutanal + L-glutamate | cytosol | 2.6.1.29 | BC55_RS10225 | -
urease | H2O + 2 H+ + Urea => CO2 + 2 Ammonium | cytosol | 3.5.1.5 | (BC55_RS07160 and BC55_RS07155 and BC55_RS07150) or (BC55_RS07140 and BC55_RS07165 and BC55_RS07145 and BC55_RS07135) | -
Arginine succinyltransferase | L-arginine + Succinyl-CoA => CoA + H+ + N2-Succinyl-L-arginine | cytosol | 2.3.1.109 | BC55_RS15540 | -
Succinylarginine dihydrolase | 2 H2O + 2 H+ + N2-Succinyl-L-arginine => CO2 + 2 Ammonium + N2-Succinyl-L-ornithine | cytosol | 2.6.1.69 | BC55_RS15550 | -
Succinylornithine transaminase | 2-Oxoglutarate + N2-Succinyl-L-ornithine => L-glutamate + N2-Succinyl-L-glutamate 5-semialdehyde | cytosol | 2.6.1.81 | BC55_RS15535 | -
Succinylglutamic semialdehyde dehydrogenase | H2O + NAD+ + N2-Succinyl-L-glutamate 5-semialdehyde => 2 H+ + NADH + N2-Succinyl-L-glutamate | cytosol | 1.2.1.71 | BC55_RS15545 | -
Succinylglutamate desuccinylase | H2O + N2-Succinyl-L-glutamate => L-glutamate + Succinate | cytosol | 3.5.1.96 | BC55_RS15555 | -
Carbamate kinase | ATP + CO2 + Ammonium => ADP + Carbamoyl phosphate + 2 H+ | cytosol | - | BC55_RS22815 or BC55_RS14065 | -
L-Erythro-4-Hydroxyglutamate:2-Oxoglutarate Aminotransferase | 2-Oxoglutarate + erythro-4-hydroxy-L-glutamate(1-) => 4-hydroxy-2-oxoglutarate(2-) + L-glutamate | cytosol | 2.6.1.1 | BC55_RS12305 | -
2-dehydro-3-deoxy-phosphogluconate aldolase | 4-hydroxy-2-oxoglutarate(2-) <=> glyoxylate + Pyruvate | cytosol | 4.1.2.14 | BC55_RS19555 and (BC55_RS24145 or BC55_RS19555) | -
gamma-glutamyl-gamma aminobutyric acid dehydrogenase | gamma-glutamyl-gamma-butyraldehyde + H2O + NADP+ <=> gamma-glutamyl-gamma aminobutyric acid + 2 H+ + NADPH | cytosol | 1.2.1.- | BC55_RS18230 | -
Gamma-glutamyl-gamma aminobutyric acid dehydrogenase, NAD | gamma-glutamyl-gamma-butyraldehyde + H2O + NAD+ <=> gamma-glutamyl-gamma aminobutyric acid + 2 H+ + NADH | cytosol | 1.2.1.- | BC55_RS18230 | -
methylthioadenosine nucleosidase | 5-Methylthioadenosine + H2O => 5-Methylthio-D-ribose + Adenine | cytosol | 3.2.2.16 | BC55_RS23580 and BC55_RS23580 | -
L-ProlineNADP+ 5-oxidoreductase | NADP+ + L-proline <=> 1-Pyrroline-5-carboxylate + 2 H+ + NADPH | cytosol | 1.5.1.2 | BC55_RS22030 | -
L-ProlineNAD+ 5-Oxidoreductase | NAD+ + L-proline => 1-Pyrroline-5-carboxylate + 2 H+ + NADH | cytosol | 1.5.1.2, 1.5.99.8 | BC55_RS22030 | -
Proline Dehydrogenase | FAD + L-proline => 1-Pyrroline-5-carboxylate + FADH2 + H+ | cytosol | 1.5.-.-, 1.5.99.8 | BC55_RS10470 | -
Proline dehydrogenase (trans-4-Hydroxy-L-proline) | trans-4-hydroxy-L-proline + FAD <=> L-1-Pyrroline-3-hydroxy-5-carboxylate + FADH2 + H+ | cytosol | 1.5.99.8 | BC55_RS10470 | -
Glutathionylspermidine amidase | Glutathionylspermidine + H2O => Reduced glutathione + Spermidine | cytosol | 3.5.1.78 | BC55_RS04585 | -
Glutathionylspermidine synthetase | ATP + Reduced glutathione + Spermidine => ADP + Glutathionylspermidine + H+ + phosphate | cytosol | 6.3.1.8 | BC55_RS04585 | -
Spermidine acetyltransferase | Acetyl-CoA + Spermidine => N(1)-acetylspermidinium(2+) + CoA + H+ | cytosol | 2.3.1.57 | BC55_RS19820 | -
Spermidine acetyltransferase (N8) | Acetyl-CoA + Spermidine => CoA + H+ + N(8)-acetylspermidinium(2+) | cytosol | 2.3.1.57, 2.6.1.29 | BC55_RS19820 | -

Genes: BC55_RS04660, BC55_RS0128790, 1165950.3.4549_7.peg, BC55_RS23390, BC55_RS07360, BC55_RS25865, BC55_RS05005, BC55_RS26965, BC55_RS07350, BC55_RS15540, BC55_RS22815, BC55_RS14065, BC55_RS19555, BC55_RS24145, BC55_RS12305, 1165950.3.3444.peg, BC55_RS18230, 1165950.3.3445.peg, BC55_RS04585, BC55_RS23580, 1165950.3.4550.peg, BC55_RS22030, BC55_RS10470, BC55_RS10225, BC55_RS15550, BC55_RS15555, BC55_RS15545, BC55_RS15535, BC55_RS19820, BC55_RS07160, BC55_RS07155, BC55_RS07150, BC55_RS07140, BC55_RS07165, BC55_RS07145, BC55_RS07135